Rhodosporidium toruloides-GEM_v1.3.0 (ranaabarghout/kinGEMs): Exchange and demand reactions
Organism: Rhodotorula toruloides NP11
297 reactions.

Boundary reactions, extracellular, leaves the system: (1->3)-beta-D-glucan; (R)-carnitine; (R)-lactate; (R)-pantothenate; (R,R)-2,3-butanediol; (S)-3-methyl-2-oxopentanoate; (S)-lactate; (S)-malate; 1-(sn-glycero-3-phospho)-1D-myo-inositol; 2'-deoxyadenosine; 2'-deoxyinosine; 2-isopropylmalate; 2-methylbutanal; 2-methylbutanol; 2-oxoglutarate; 2-phenylethanol; 3-methylbutanal; 4-aminobenzoate; 5-aminolevulinate; 5-formyltetrahydrofolic acid; 7,8-diaminononanoate; 8-amino-7-oxononanoate; 9H-xanthine; acetaldehyde; acetate; adenine; adenosine 3',5'-bismonophosphate; adenosine; allantoate; allantoin; trehalose; alpha-D-glucosamine 6-phosphate; biotin; carbon dioxide; citrate; cytidine; cytosine; D-arabinose; D-fructose; D-galacturonate; D-glucitol; D-mannose; D-ribose; D-xylose; decanoate; dTTP; episterol; ergosterol; ethanol; ethanolamine; fecosterol; FMN; formate; fumarate; gamma-aminobutyrate; glutathione disulfide; glutathione; L-glycine; glycolaldehyde; glyoxylate; guanine; guanosine; H+; hypoxanthine; indol-3-ylacetaldehyde; inosine; iron(2+); isoamyl acetate; isoamylol; isobutanol; isobutyl acetate; isobutyraldehyde; L-alanine; L-arabinitol; L-arabinose; L-arginine; L-asparagine; L-aspartate; L-cysteine; L-glucitol; L-glutamate; L-glutamine; L-histidine; L-homoserine; L-isoleucine; L-leucine; L-lysine; L-methionine; L-phenylalanine; L-proline; L-serine; L-sorbose; L-threonine; L-tryptophan; L-tyrosine; L-valine; lanosterol; maltose; myo-inositol; nicotinate; NMN; ornithine; oxaloacetate; palmitate; palmitoleate; pectin; phenylacetaldehyde; phosphate; potassium; putrescine; pyridoxine; pyruvate; riboflavin; S-adenosyl-L-methionine; S-methyl-L-methionine; sn-glycero-3-phosphocholine; sodium; spermidine; spermine; stearate; succinate; sucrose; sulphate; sulphite; taurine; TDP; thiamine; TMP; tryptophol; uracil; uridine; H2O; xylitol; zymosterol; 14-demethyllanosterol; butyrate; hexanoate; oleate; raffinose; melibiose.

Boundary reactions, extracellular, closed by default: ammonium; (1->3)-beta-D-glucan; (R)-carnitine; (R)-lactate; (R)-mevalonate; (R)-pantothenate; (R,R)-2,3-butanediol; (S)-3-methyl-2-oxopentanoate; (S)-lactate; (S)-malate; 1-(sn-glycero-3-phospho)-1D-myo-inositol; 2'-deoxyadenosine; 2'-deoxyinosine; 2-isopropylmalate; 2-methylbutanal; 2-methylbutanol; 2-oxoglutarate; 2-phenylethanol; 3-methylbutanal; 4-aminobenzoate; 5-aminolevulinate; 5-formyltetrahydrofolic acid; 7,8-diaminononanoate; 8-amino-7-oxononanoate; 9H-xanthine; acetaldehyde; acetate; adenine; adenosine 3',5'-bismonophosphate; adenosine; allantoate; allantoin; trehalose; alpha-D-glucosamine 6-phosphate; biotin; carbon dioxide; choline; citrate; cytidine; cytosine; D-arabinose; D-fructose; D-galactose; D-galacturonate; D-glucitol; D-mannose; D-ribose; D-xylose; decanoate; dTTP; episterol; ergosterol; ethanol; ethanolamine; ethyl acetate; fecosterol; FMN; formate; fumarate; gamma-aminobutyrate; glutathione disulfide; glutathione; glycerol; L-glycine; glycolaldehyde; glyoxylate; guanine; guanosine; hypoxanthine; indol-3-ylacetaldehyde; inosine; isoamyl acetate; isoamylol; isobutanol; isobutyl acetate; isobutyraldehyde; L-alanine; L-arabinitol; L-arabinose; L-arginine; L-asparagine; L-aspartate; L-cysteine; L-glucitol; L-glutamate; L-glutamine; L-histidine; L-homoserine; L-isoleucine; L-leucine; L-lysine; L-methionine; L-phenylalanine; L-proline; L-serine; L-sorbose; L-threonine; L-tryptophan; L-tyrosine; L-valine; lanosterol; maltose; myo-inositol; nicotinate; NMN; ornithine; oxaloacetate; palmitate; palmitoleate; pectin; phenylacetaldehyde; putrescine; pyridoxine; pyruvate; riboflavin; S-adenosyl-L-methionine; S-methyl-L-methionine; sn-glycero-3-phosphocholine; spermidine; spermine; stearate; succinate; sucrose; sulphite; taurine; TDP; thiamine; TMP; tryptophol; uracil; urea; uridine; xylitol; zymosterol; 14-demethyllanosterol; ergosta-5,7,22,24(28)-tetraen-3beta-ol; butyrate; hexanoate; oleate; raffinose; melibiose.

Boundary reactions, extracellular, enters the system: D-glucose; oxygen; urea; ammonium; D-glucose; H+; iron(2+); oxygen; phosphate; potassium; sodium; sulphate; H2O.

Boundary reactions, cytoplasm, leaves the system: biomass.

Boundary reactions, cytoplasm, closed by default: lipid backbone; lipid chain.